Generated by homology with MetaCyc database (JunGeng/Microbiota-D3): superpathway of fermentation (Chlamydomonas reinhardtii)
Organism: Bacteroides fragilis YCH46
5 reactions and 6 genes.

1. acetate kinase, EC 2.7.2.1
   acetate + ATP <=> acetyl phosphate + ADP  (system)
   Genes: YP_097762.1

2. phosphate acetyltransferase;phosphotransacetylase, EC 2.3.1.8
   acetyl-CoA + phosphate <=> acetyl phosphate + CoA  (system)
   Genes: YP_097761.1 or YP_101609.1

3. Fe hydrogenase;Ech hydrogenase, EC 1.12.7.2
   H2 + 2 Oxidized-ferredoxins <=> 2 H+ + 2 Reduced-ferredoxins  (system)
   Genes: YP_098151.1

4. pyruvate formate-lyase;pyruvate formate lyase, EC 2.3.1.54
   acetyl-CoA + formate <=> CoA + pyruvate  (system)
   Genes: YP_098622.1

5. D-lactate dehydrogenase, EC 1.1.1.28
   NADH + H+ + pyruvate => (R)-lactate + NAD+  (system)
   Genes: YP_098744.1

Genes: YP_098744.1, YP_097762.1, YP_098151.1, YP_098622.1, YP_097761.1, YP_101609.1